Folate biosynthesis in an organism or community that the file does not name
Subsystem of SRR9222461.asm1 (Gibbons-Lab/2021_microbiome_course_data), a genome-scale metabolic model of an organism or community that the file does not name. It holds 4 reactions.
The model file names no subsystems; reactions are grouped by the subsystem or pathway that their identifiers have in BiGG, VMH, KEGG or MetaCyc, so a group may be only a fragment of its pathway.

- Dihydroneopterin -> 2 Amino 4 hydroxy 6 hydroxymethyl 7 8 dihydropteridine + Glycolaldehyde in the cytosol. Dihydroneopterin aldolase, no gene assigned.
- 2 Amino 4 hydroxy 6 hydroxymethyl 7 8 dihydropteridine + 4-Aminobenzoate -> Dihydropteroate + H2O in the cytosol. Dihydropteroate synthase, no gene assigned.
- Folate + 2 H+ + 2 Nicotinamide adenine dinucleotide - reduced -> 2 Nicotinamide adenine dinucleotide + 5,6,7,8-Tetrahydrofolate in the cytosol. 5,6,7,8-Tetrahydrofolate:NAD+ oxidoreductase (EC 1.5.1.3), no gene assigned.
- Chorismate + Ammonium -> 4-amino-4-deoxychorismate + H2O in the cytosol. PABB (EC 2.6.1.85), no gene assigned.